blankName (saracardoso/Metabolic_Models): Beta oxidation of unsaturated fatty acids (n-9) (mitochondrial)
Organism: Homo sapiens
21 reactions and 14 genes.

- (13Z)-docosenoyl-CoA + FAD → FADH2 + trans,cis-2,13-docosadienoyl-CoA in the mitochondria. MAR03218 (EC 1.3.8.7, 1.3.8.8, 1.3.8.9, 1.3.99.-), encoded by ACADVL or ACADL or ACADM or ACAD9.
- H2O + trans,cis-2,13-docosadienoyl-CoA → 3(S)-hydroxy-13-cis-docosenoyl-CoA in the mitochondria. MAR03219 (EC 4.2.1.17), encoded by HADHA and EHHADH and ECHS1.
- 3(S)-hydroxy-13-cis-docosenoyl-CoA + NAD+ → 3-oxo-13cis-docosenoyl-CoA + H+ + NADH in the mitochondria. MAR03220 (EC 1.1.1.35, 1.1.1.211), encoded by HSD17B10 and HADHA and HADH.
- 3-oxo-13cis-docosenoyl-CoA + CoA → (11Z)-eicosenoyl-CoA + acetyl-CoA in the mitochondria. MAR03221 (EC 2.3.1.16, 1.1.1.211), encoded by HADHA and HADHB and ACAA2.
- (11Z)-eicosenoyl-CoA + FAD → FADH2 + trans,cis-2,11-eicosadienoyl-CoA in the mitochondria. MAR03222 (EC 1.3.8.7, 1.3.8.8, 1.3.8.9, 1.3.99.-), encoded by ACADVL or ACADL or ACADM or ACAD9.
- H2O + trans,cis-2,11-eicosadienoyl-CoA → 3(S)-hydroxy-11-cis-eicosenoyl-CoA in the mitochondria. MAR03223 (EC 4.2.1.17), encoded by HADHA and EHHADH and ECHS1.
- 3(S)-hydroxy-11-cis-eicosenoyl-CoA + NAD+ → 3-oxo-11-cis-eicosenoyl-CoA + H+ + NADH in the mitochondria. MAR03224 (EC 1.1.1.35, 1.1.1.211), encoded by HSD17B10 and HADHA and HADH.
- 3-oxo-11-cis-eicosenoyl-CoA + CoA → acetyl-CoA + oleoyl-CoA in the mitochondria. MAR03225 (EC 2.3.1.16, 1.1.1.211), encoded by HADHA and HADHB and ACAA2.
- FAD + oleoyl-CoA → FADH2 + trans,cis-octadeca-2,9-dienoyl-CoA in the mitochondria. MAR03226 (EC 1.3.8.7, 1.3.8.8, 1.3.8.9, 1.3.99.-), encoded by ACADVL or ACADL or ACADM or ACAD9.
- H2O + trans,cis-octadeca-2,9-dienoyl-CoA → (S)-3-hydroxyoleyleoyl-CoA in the mitochondria. MAR03227 (EC 4.2.1.17), encoded by HADHA and EHHADH and ECHS1.
- (S)-3-hydroxyoleyleoyl-CoA + NAD+ → 3-oxooleoyl-CoA + H+ + NADH in the mitochondria. MAR03228 (EC 1.1.1.35, 1.1.1.211), encoded by HSD17B10 and HADHA and HADH.
- 3-oxooleoyl-CoA + CoA → 7-hexadecenoyl-CoA + acetyl-CoA in the mitochondria. MAR03229 (EC 2.3.1.16, 1.1.1.211), encoded by HADHA and HADHB and ACAA2.
- 7-hexadecenoyl-CoA + FAD → FADH2 + trans,cis-hexadeca-2,7-dienoyl-CoA in the mitochondria. MAR03230 (EC 1.3.8.7, 1.3.8.8, 1.3.8.9, 1.3.99.-), encoded by ACADVL or ACADL or ACADM or ACAD9. PMID 1047780, 8973539, 11135616.
- H2O + trans,cis-hexadeca-2,7-dienoyl-CoA → (S)-3-hydroxy-7-hexadecenoyl-CoA in the mitochondria. MAR03231 (EC 4.2.1.17), encoded by HADHA and EHHADH and ECHS1. PMID 9920399, 10407780, 9568246, 7923814.
- (S)-3-hydroxy-7-hexadecenoyl-CoA + NAD+ → 3-oxo-7-hexadecenoyl-CoA + H+ + NADH in the mitochondria. MAR03232 (EC 1.1.1.35, 1.1.1.211), encoded by HSD17B10 and HADHA and HADH. PMID 7923814, 8319713, 11427448, 9920399.
- 3-oxo-7-hexadecenoyl-CoA + CoA → 5-tetradecenoyl-CoA + acetyl-CoA in the mitochondria. MAR03233 (EC 2.3.1.16, 1.1.1.211), encoded by HADHA and HADHB and ACAA2. PMID 7923814, 9920399, 9568246.
- 5-tetradecenoyl-CoA + FAD → FADH2 + trans,cis-myristo-2,5-dienoyl-CoA in the mitochondria. MAR03234 (EC 1.3.8.7, 1.3.8.8, 1.3.8.9, 1.3.99.-), encoded by ACADVL or ACADL or ACADM or ACAD9. PMID 1047780, 8973539, 11135616.
- H2O + trans,cis-myristo-2,5-dienoyl-CoA → cis-(3S)-hydroxytetradec-5-enoyl-CoA in the mitochondria. MAR03235 (EC 4.2.1.17), encoded by HADHA and EHHADH and ECHS1. PMID 9568246, 7923814, 9920399, 10407780.
- cis-(3S)-hydroxytetradec-5-enoyl-CoA + NAD+ → 3-oxomyrist-5-enoyl-CoA + H+ + NADH in the mitochondria. MAR03236 (EC 1.1.1.35, 1.1.1.211), encoded by HSD17B10 and HADHA and HADH. PMID 8319713, 11427448, 9920399, 7923814.
- 3-oxomyrist-5-enoyl-CoA + CoA → (3Z)-dodecenoyl-CoA + acetyl-CoA in the mitochondria. MAR03237 (EC 2.3.1.16, 1.1.1.211), encoded by HADHA and HADHB and ACAA2. PMID 9920399, 9568246, 7923814.
- (2E)-dodecenoyl-CoA ⇌ (3Z)-dodecenoyl-CoA in the mitochondria. MAR03239 (EC 5.3.3.8, 5.3.3.-), encoded by ECH1 or ECI1 or ECI2. PMID 8486162.

Genes: ACADVL, ACADL, ACADM, ACAD9, HADHA, EHHADH, ECHS1, HSD17B10, HADH, HADHB, ACAA2, ECH1, ECI1, ECI2